5-aminoimidazole ribonucleotide biosynthesis I in an organism or community that the file does not name
Subsystem of filtered-Reactions.tbl (DriesClose/Validation-PaRMMoSaHN), a genome-scale metabolic model of an organism or community that the file does not name. It holds 5 reactions and 6 genes.

reaction | equation | compartment | EC | gene rule | PMID
rxn00790_c0: 5-phosphoribosylamine:diphosphate phospho-alpha-D-ribosyltransferase (glutamate-amidating) | H2O + L-Glutamine + PRPP → PPi + H+ + L-Glutamate + 5-Phosphoribosylamine | cytosol | 2.4.2.14 | MAHDIM_08305 | -
rxn02895_c0: 5-Phospho-D-ribosylamine:glycine ligase (ADP-forming) | ATP + Glycine + 5-Phosphoribosylamine → Phosphate + H+ + ADP + GAR | cytosol | 6.3.4.13, 6.3.1.3 | MAHDIM_08230 | -
rxn03004_c0: 10-Formyltetrahydrofolate:5'-phosphoribosylglycinamide formyltransferase | 10-Formyltetrahydrofolate + GAR ⇌ H+ + Tetrahydrofolate + N-Formyl-GAR | cytosol | 2.1.2.2 | MAHDIM_08275 | -
rxn03084_c0: 5'-Phosphoribosylformylglycinamide:L-glutamine amido-ligase (ADP-forming) | H2O + ATP + L-Glutamine + N-Formyl-GAR → Phosphate + H+ + ADP + L-Glutamate + 5'-Phosphoribosylformylglycinamidine | cytosol | 6.3.5.3 | MAHDIM_08315 and MAHDIM_08320 | -
rxn02937_c0: 2-(Formamido)-N1-(5-phosphoribosyl)acetamidine cyclo-ligase (ADP-forming) | ATP + 5'-Phosphoribosylformylglycinamidine → Phosphate + H+ + ADP + AIR | cytosol | 6.3.3.1 | MAHDIM_08280 | -